# Pyruvate metabolism - Chlamydia trachomatis A/7249
KEGG pathway ctrz00620
Organism: Chlamydia trachomatis A/7249 (Prokaryotes > Bacteria > Chlamydiota > Chlamydia)
Projected from a reference pathway through KEGG orthologs, so not all of it need apply to this organism.
Class: Metabolism > Carbohydrate metabolism

Pyruvate oxidation, pyruvate => acetyl-CoA (module M00307, complete in this genome)
1) Pyruvate + Thiamin diphosphate => 2-(alpha-Hydroxyethyl)thiamine diphosphate. Pyruvate + Thiamin diphosphate <=> 2-(alpha-Hydroxyethyl)thiamine diphosphate + CO2 (R00014, EC 1.2.4.1). Catalysed by pyruvate dehydrogenase E1 component subunit alpha: A7249_00261; pyruvate dehydrogenase E1 component subunit beta: A7249_00262.
2) 2-(alpha-Hydroxyethyl)thiamine diphosphate + Enzyme N6-(lipoyl)lysine <=> [Dihydrolipoyllysine-residue acetyltransferase] S-acetyldihydrolipoyllysine + Thiamin diphosphate (R03270, EC 1.2.4.1). Catalysed by pyruvate dehydrogenase E1 component subunit alpha: A7249_00261; pyruvate dehydrogenase E1 component subunit beta: A7249_00262.
3) [Dihydrolipoyllysine-residue acetyltransferase] S-acetyldihydrolipoyllysine <=> Acetyl-CoA + Enzyme N6-(dihydrolipoyl)lysine. Acetyl-CoA + Enzyme N6-(dihydrolipoyl)lysine <=> CoA + [Dihydrolipoyllysine-residue acetyltransferase] S-acetyldihydrolipoyllysine (R02569, EC 2.3.1.12). Catalysed by pyruvate dehydrogenase E2 component (dihydrolipoyllysine-residue acetyltransferase): A7249_00263.
Alternative to steps 1-3: Pyruvate => Acetyl-CoA. Pyruvate + CoA + NAD+ <=> Acetyl-CoA + CO2 + NADH + H+ (R00209, EC 1.2.1.104). Catalysed by pyruvate dehydrogenase E1 component subunit alpha: A7249_00261; pyruvate dehydrogenase E1 component subunit beta: A7249_00262; dihydrolipoyl dehydrogenase: A7249_00597; pyruvate dehydrogenase E2 component (dihydrolipoyllysine-residue acetyltransferase): A7249_00263.
4) Enzyme N6-(dihydrolipoyl)lysine <=> Enzyme N6-(lipoyl)lysine. Enzyme N6-(dihydrolipoyl)lysine + NAD+ <=> Enzyme N6-(lipoyl)lysine + NADH + H+ (R07618, EC 1.8.1.4). Catalysed by dihydrolipoyl dehydrogenase: A7249_00597.

Further reactions
Oxaloacetate <=> (S)-Malate. (S)-Malate + NAD+ <=> Oxaloacetate + NADH + H+ (R00342, EC 1.1.1.37). Catalysed by malate dehydrogenase: A7249_00402.
Phosphoenolpyruvate => Pyruvate. ATP + Pyruvate <=> ADP + Phosphoenolpyruvate (R00200, EC 2.7.1.40). Catalysed by pyruvate kinase: A7249_00353.
Acetyl-CoA => Malonyl-CoA. ATP + Acetyl-CoA + HCO3- <=> ADP + Orthophosphate + Malonyl-CoA (R00742, EC 6.4.1.2). Catalysed by acetyl-CoA carboxylase, biotin carboxylase subunit: A7249_00127; acetyl-CoA carboxylase carboxyl transferase subunit alpha: A7249_00281; acetyl-CoA carboxylase carboxyl transferase subunit beta: A7249_00309; acetyl-CoA carboxylase biotin carboxyl carrier protein: A7249_00126.
Phosphoenolpyruvate => Pyruvate. Nucleoside triphosphate + Pyruvate <=> NDP + Phosphoenolpyruvate (R02320, EC 2.7.1.40). Catalysed by pyruvate kinase: A7249_00353.
Oxaloacetate <=> Phosphoenolpyruvate. GTP + Oxaloacetate <=> GDP + Phosphoenolpyruvate + CO2 (R00431, EC 4.1.1.32). Catalysed by phosphoenolpyruvate carboxykinase (GTP): A7249_00762.
Oxaloacetate <=> Phosphoenolpyruvate. ITP + Oxaloacetate <=> IDP + Phosphoenolpyruvate + CO2 (R00726, EC 4.1.1.32). Catalysed by phosphoenolpyruvate carboxykinase (GTP): A7249_00762.
(S)-Malate <=> Fumarate. (S)-Malate <=> Fumarate + H2O (R01082, EC 4.2.1.2). Catalysed by fumarate hydratase, class II: A7249_00920.

Modules complete in this genome
Pyruvate oxidation, pyruvate => acetyl-CoA (M00307)
